Aminobenzoate degradation in Actinobacillus pleuropneumoniae serotype 3 (strain JL03)
Subsystem of Path2Models BMID000000141985, a genome-scale metabolic model of Actinobacillus pleuropneumoniae serotype 3 (strain JL03). It holds 4 reactions and 4 genes.
The model assigns no subsystems; reactions are grouped by the KEGG pathway of their KEGG reaction, so a group may be only a fragment of its pathway. Arrows are two-way because the pipeline did not curate directions.

reaction | equation | compartment | EC | gene rule | PMID
(S)-3-Hydroxybutanoyl-CoA hydro-lyase | H2O + crotonoyl-CoA(4-) ⇌ (S)-3-hydroxybutanoyl-CoA(4-) | intracellular | 4.2.1.-, 4.2.1.116, 4.2.1.17, 4.2.1.55 | APJL_0900 | -
R07833 | CoA + 3-hydroxy-5- oxohexanoyl-CoA ⇌ acetyl-CoA(4-) + (S)-3-hydroxybutanoyl-CoA(4-) | intracellular | 2.3.1.- | APJL_0918 | -
4-Nitrophenyl phosphate phosphohydrolase | H2O + 4-nitrophenyl phosphate ⇌ H(+) + 4-nitrophenolate + phosphate | intracellular | 3.1.3.1, 3.1.3.2, 3.1.3.41 | APJL_0747 | -
Benzoyl phosphate phosphohydrolase | H2O + Benzoyl phosphate ⇌ 2 H(+) + benzoate + phosphate | intracellular | 3.6.1.7 | APJL_0144 | -

Genes: APJL_0900, APJL_0747, APJL_0144, APJL_0918